Organism: Homo sapiens
Category: Metabolic

Reactions:
1. NADH + Dihydroxyacetone phosphate + Hydrogen Ion => NAD + Glycerol 3-phosphate; enzyme: Glycerol-3-phosphate dehydrogenase [NAD(+)], cytoplasmic (GPD1)
2. Palmitoleyl-CoA + Glycerol 3-phosphate => Coenzyme A + LPA(16:1(9Z)/0:0); enzyme: Glycerol-3-phosphate acyltransferase 1, mitochondrial (GPAM)
3. LPA(16:1(9Z)/0:0) + Meadoyl-CoA => Coenzyme A + PA(16:1(9Z)/20:3(5Z,8Z,11Z)); enzyme: 1-acyl-sn-glycerol-3-phosphate acyltransferase alpha (AGPAT1)
4. Water + PA(16:1(9Z)/20:3(5Z,8Z,11Z)) => Phosphate + DG(16:1(9Z)/20:3(5Z,8Z,11Z)/0:0); enzyme: Phosphatidate phosphatase LPIN1 (LPIN1)
5. Docosahexaenoyl-CoA + DG(16:1(9Z)/20:3(5Z,8Z,11Z)/0:0) => Coenzyme A + TG(16:1(9Z)/20:3(5Z,8Z,11Z)/22:6(4Z,7Z,10Z,13Z,16Z,19Z)); enzyme: Diacylglycerol O-acyltransferase 1 (DGAT1)

Linked pathways:
Glycolysis via Dihydroxyacetone phosphate

Proteins:
Glycerol-3-phosphate acyltransferase 1, mitochondrial (GPAM, Q9HCL2); Glycerol-3-phosphate dehydrogenase [NAD(+)], cytoplasmic (GPD1, P21695); 1-acyl-sn-glycerol-3-phosphate acyltransferase alpha (AGPAT1, Q99943); Diacylglycerol O-acyltransferase 1 (DGAT1, O75907); Phosphatidate phosphatase LPIN1 (LPIN1, Q14693)

Metabolites:
Coenzyme A; DG(16:1(9Z)/20:3(5Z,8Z,11Z)/0:0); Dihydroxyacetone phosphate; Docosahexaenoyl-CoA; Glycerol 3-phosphate; Hydrogen Ion; LPA(16:1(9Z)/0:0); Meadoyl-CoA; NAD; NADH; PA(16:1(9Z)/20:3(5Z,8Z,11Z)); Palmitoleyl-CoA; Phosphate; TG(16:1(9Z)/20:3(5Z,8Z,11Z)/22:6(4Z,7Z,10Z,13Z,16Z,19Z)); Water

Summary:
A triglyceride (TG, triacylglycerol, TAG, or triacylglyceride) is an ester derived from glycerol and three fatty acids. Triglycerides are the main constituents of body fat in humans and other animals, as well as vegetable fat. They are also present in the blood to enable the bidirectional transference of adipose fat and blood glucose from the liver, and are a major component of human skin oils. (Wikipedia) De novo biosynthesis of triglycerides is also known as the phosphatidic acid pathway, and it is mainly associated with the liver and adipose tissue. All membrane-localized enzymes are coloured dark green in the image. First, dihydroxyacetone phosphate (or glycerone phosphate) from glycolysis is used by the cytosolic enzyme glycerol-3-phosphate dehydrogenase [NAD(+)] to synthesize sn-glycerol 3-phosphate. Second, the mitochondrial outer membrane enzyme glycerol-3-phosphate acyltransferase esterifies an acyl-group to the sn-1 position of sn-glycerol 3-phosphate to form 1-acyl-sn-glycerol 3-phosphate (lysophosphatidic acid or LPA). The next three steps are localized to the endoplasmic reticulum membrane. The enzyme 1-acyl-sn-glycerol-3-phosphate acyltransferase converts LPA into phosphatidic acid (1,2-diacyl-sn-glycerol 3-phosphate) by esterifying an acyl-group to the sn-2 position of the glycerol backbone. Next, magnesium-dependent phosphatidate phosphatase catalyzes the conversion of phosphatidic acid into diacylglycerol. Last, the enzyme diacylglycerol O-acyltransferase synthesizes triacylglycerol from diacylglycerol and a fatty acyl-CoA.

References:
PMID 18238778, PMID 21873652, PMID 16214399, PMID 8944226, PMID 24549054, PMID 7772607, PMID 14702039, PMID 17974005

Pathway: De Novo Triacylglycerol Biosynthesis TG(16:1(9Z)/20:3(5Z,8Z,11Z)/22:6(4Z,7Z,10Z,13Z,16Z,19Z)) (SMP0021402, PW022277)